One subsystem of ModelinRefCondition_csn_c (bgoli/cbmpy-dev), a genome-scale metabolic model of an organism or community that the file does not name: 19 reactions.
The model file names no subsystems; reactions are grouped by the subsystem or pathway that their identifiers have in BiGG, VMH, KEGG or MetaCyc, so a group may be only a fragment of its pathway.

reaction | equation | compartment | EC | gene rule | PMID
precorrin-6A reductase | H+ + Nicotinamide adenine dinucleotide phosphate - reduced + Precorrin 6A → Nicotinamide adenine dinucleotide phosphate + Precorrin 6B | cytosol | 1.3.1.54 | - | -
precorrin-6Y C5,15-methyltransferase (decarboxylating) | 2 S-Adenosyl-L-methionine + Precorrin 6B → 2 H+ + CO2 + 2 S-Adenosyl-L-homocysteine + Precorrin 8 | cytosol | 2.1.1.132 | - | -
Hydrogenobyrinate  <=> Hydrogenobyrinate a,c diamide | 2 ATP + H2O + 2 L-Glutamine + Reduced ferredoxin + Hydrogenobyrinate → 2 ADP + H+ + Diphosphate + 2 L-Glutamate + Oxidized ferredoxin + Hydrogenobyrinate a,c diamide | cytosol | - | - | -
chlorophyll a synthase | H+ + Chlorophyllide a + Phytyl diphosphate → Diphosphate + Chlorophyll a | cytosol | 2.5.1.62 | - | -
precorrin-2 C20-methyltransferase | S-Adenosyl-L-methionine + dihydrosirohydrochlorin → H+ + S-Adenosyl-L-homocysteine + Precorrin 3 A | cytosol | 2.1.1.130 | - | -
Precorrin 3A + Oxygen <=> Precorrin 3B | H+ + 0.5 O2 + Precorrin 3 A → Precorrin 3B | cytosol | - | - | -
precorrin-3B C17-methyltransferase | S-Adenosyl-L-methionine + Precorrin 3B → 3 H+ + S-Adenosyl-L-homocysteine + Precorrin 4 | cytosol | 2.1.1.131 | - | -
precorrin-4 C11-methyltransferase | S-Adenosyl-L-methionine + Precorrin 4 → H+ + S-Adenosyl-L-homocysteine + Precorrin 5 | cytosol | 2.1.1.133 | - | -
cob(I)yrinic acid a,c-diamide adenosyltransferase | ATP + H+ + Cob(I)yrinate a,c diamide → Adenosyl cobyrinate diamide + Inorganic triphosphate | cytosol | 2.5.1.17 | - | -
uroporphyrinogen decarboxylase (uroporphyrinogen I) | 4 H+ + Uroporphyrinogen I → 4 CO2 + Coproporphyrinogen I | cytosol | 4.1.1.37 | - | -
Mg-protoporphyrin IX magnesium-lyase | ATP + H2O + Protoporphyrin + magnesium ⇌ ADP + 3 H+ + Phosphate + Magnesium protoporphyrin | cytosol | 6.6.1.1 | - | -
S-adenosyl-L-methionine_magnesium-protoporphyrin-IX O-methyltransferase | S-Adenosyl-L-methionine + Magnesium protoporphyrin → S-Adenosyl-L-homocysteine + Magnesium protoporphyrin monomethyl ester | cytosol | 2.1.1.11 | - | -
magnesium-protoporphyrin-IX 13-monomethyl ester,NADPH_h2o oxidoreductase (hydroxylating) | H2O + Nicotinamide adenine dinucleotide phosphate + Magnesium protoporphyrin monomethyl ester → H+ + Nicotinamide adenine dinucleotide phosphate - reduced + 13(1)-Hydroxy-magnesium-protoporphyrin IX 13-monomethyl ester | cytosol | - | - | -
magnesium-protoporphyrin-IX 13-monomethyl ester,NADPH_oxygen oxidoreductase (hydroxylating) | H+ + O2 + Nicotinamide adenine dinucleotide phosphate - reduced + 13(1)-Hydroxy-magnesium-protoporphyrin IX 13-monomethyl ester → 2 H2O + Nicotinamide adenine dinucleotide phosphate + 13(1)-Oxo-magnesium-protoporphyrin IX 13-monomethyl ester | cytosol | 1.14.13.81 | - | -
magnesium-protoporphyrin-IX 13-monomethyl ester NADPH_oxygen oxidoreductase (hydroxylating) | H+ + O2 + Nicotinamide adenine dinucleotide phosphate - reduced + 13(1)-Oxo-magnesium-protoporphyrin IX 13-monomethyl ester → 2 H2O + Nicotinamide adenine dinucleotide phosphate + Divinylprotochlorophyllide | cytosol | 1.14.13.81 | - | -
divinyl protochlorophyllide a 8-vinyl-reductase | H+ + Nicotinamide adenine dinucleotide phosphate - reduced + Divinylprotochlorophyllide → Nicotinamide adenine dinucleotide phosphate + Protochlorophyllide | cytosol | 1.3.1.75 | - | -
magnesium-protoporphyrin-IX 13-monomethyl ester,NADPH | Nicotinamide adenine dinucleotide phosphate + 13(1)-Oxo-magnesium-protoporphyrin IX 13-monomethyl ester → H+ + Nicotinamide adenine dinucleotide phosphate - reduced + Divinylprotochlorophyllide | cytosol | - | - | -
magnesium-protoporphyrin-IX 13-monomethyl ester,NADPH | Nicotinamide adenine dinucleotide phosphate + 13(1)-Hydroxy-magnesium-protoporphyrin IX 13-monomethyl ester → H+ + Nicotinamide adenine dinucleotide phosphate - reduced + 13(1)-Oxo-magnesium-protoporphyrin IX 13-monomethyl ester | cytosol | - | - | -
magnesium-protoporphyrin-IX 13-monomethyl ester,NADPH_oxygen oxidoreductase (hydroxylating) | H+ + O2 + Nicotinamide adenine dinucleotide phosphate - reduced + Magnesium protoporphyrin monomethyl ester → H2O + Nicotinamide adenine dinucleotide phosphate + 13(1)-Hydroxy-magnesium-protoporphyrin IX 13-monomethyl ester | cytosol | 1.14.13.81 | - | -

Subsystem: Porphyrin and chlorophyll metabolism